Pathway: Porphyrin metabolism - Corynebacterium glutamicum ATCC 13032 (Kyowa Hakko)
KEGG pathway cgl00860
Organism: Corynebacterium glutamicum ATCC 13032 (Kyowa Hakko) (Prokaryotes > Bacteria > Actinomycetota > Corynebacterium)
Derived from the reference map by orthology, which does not show that the pathway is active here.
Class: Metabolism > Metabolism of cofactors and vitamins

Heme biosynthesis, bacteria, glutamyl-tRNA => coproporphyrin III => heme (module M00926, complete in this genome):
Step 1: L-Glutamyl-tRNA(Glu) => (S)-4-Amino-5-oxopentanoate. L-Glutamyl-tRNA(Glu) + NADPH + H+ <=> (S)-4-Amino-5-oxopentanoate + tRNA(Glu) + NADP+ (R04109, EC 1.2.1.70). Catalysed by glutamyl-tRNA reductase: Cgl0417.
Step 2: (S)-4-Amino-5-oxopentanoate => 5-Aminolevulinate. 5-Aminolevulinate <=> (S)-4-Amino-5-oxopentanoate (R02272, EC 5.4.3.8). Catalysed by glutamate-1-semialdehyde 2,1-aminomutase: Cgl0437.
Step 3: 5-Aminolevulinate => Porphobilinogen. 2 5-Aminolevulinate <=> Porphobilinogen + 2 H2O (R00036, EC 4.2.1.24). Catalysed by porphobilinogen synthase: Cgl0431.
Step 4: Porphobilinogen => Hydroxymethylbilane. 4 Porphobilinogen + H2O <=> Hydroxymethylbilane + 4 Ammonia (R00084, EC 2.5.1.61). Catalysed by hydroxymethylbilane synthase: Cgl0418.
Step 5: Hydroxymethylbilane => Uroporphyrinogen III. Hydroxymethylbilane <=> Uroporphyrinogen III + H2O (R03165, EC 4.2.1.75). Catalysed by uroporphyrinogen III methyltransferase / synthase: Cgl0429.
Step 6: Uroporphyrinogen III => Coproporphyrinogen III. Uroporphyrinogen III <=> Coproporphyrinogen III + 4 CO2 (R03197, EC 4.1.1.37). Catalysed by uroporphyrinogen decarboxylase: Cgl0435.
Step 7: Coproporphyrinogen III => Coproporphyrin III. Coproporphyrinogen III + 3 Oxygen <=> Coproporphyrin III + 3 Hydrogen peroxide (R04178, EC 1.3.3.15). Catalysed by protoporphyrinogen/coproporphyrinogen III oxidase: Cgl0436.
Step 8: Coproporphyrin III => Fe-coproporphyrin III. Fe-coproporphyrin III + 2 H+ <=> Coproporphyrin III + Fe2+ (R11329, EC 4.99.1.9). Catalysed by protoporphyrin/coproporphyrin ferrochelatase: Cgl1537.
Step 9: Fe-coproporphyrin III => Heme. Fe-coproporphyrin III + 2 Hydrogen peroxide <=> Heme + 2 CO2 + 4 H2O (R11522, EC 1.3.98.5). Catalysed by hydrogen peroxide-dependent heme synthase: Cgl1899.

Heme biosynthesis, plants and bacteria, glutamate => heme (module M00121, partly present):
Step 1: L-Glutamate => L-Glutamyl-tRNA(Glu). tRNA(Glu) + L-Glutamate + ATP <=> L-Glutamyl-tRNA(Glu) + Diphosphate + AMP (R05578, EC 6.1.1.17). Catalysed by glutamyl-tRNA synthetase: Cgl0236, Cgl1293.
Step 2: L-Glutamyl-tRNA(Glu) => (S)-4-Amino-5-oxopentanoate. Reaction R04109 (Cgl0417), as in step 1 of module M00926.
Step 3: (S)-4-Amino-5-oxopentanoate => 5-Aminolevulinate. Reaction R02272 (Cgl0437), as in step 2 of module M00926.
Step 4: 5-Aminolevulinate => Porphobilinogen. Reaction R00036 (Cgl0431), as in step 3 of module M00926.
Step 5: Porphobilinogen => Hydroxymethylbilane. Reaction R00084 (Cgl0418), as in step 4 of module M00926.
Step 6: Hydroxymethylbilane => Uroporphyrinogen III. Reaction R03165 (Cgl0429), as in step 5 of module M00926.
Step 7: Uroporphyrinogen III => Coproporphyrinogen III. Reaction R03197 (Cgl0435), as in step 6 of module M00926.
Step 8: Coproporphyrinogen III => Protoporphyrinogen IX. Reaction R03220 or R06895. No gene is listed for this step.
Step 9: Protoporphyrinogen IX => Protoporphyrin. Protoporphyrinogen IX + 3 Oxygen <=> Protoporphyrin + 3 Hydrogen peroxide (R03222, EC 1.3.3.4). Catalysed by protoporphyrinogen/coproporphyrinogen III oxidase: Cgl0436.
Step 10: Protoporphyrin => Heme. Protoporphyrin + Fe2+ <=> Heme + 2 H+ (R00310, EC 4.98.1.1). Catalysed by protoporphyrin/coproporphyrin ferrochelatase: Cgl1537.

Cobalamin biosynthesis, cobyrinate a,c-diamide => cobalamin (module M00122, partly present):
Step 1: Cob(II)yrinate a,c diamide => Adenosyl cobyrinate a,c diamide. 2 ATP + 2 Cob(II)yrinate a,c diamide + [Reduced NADPH---hemoprotein reductase] <=> 2 Triphosphate + 2 Adenosyl cobyrinate a,c diamide + [Oxidized NADPH---hemoprotein reductase] (R12184, EC 2.5.1.17). Catalysed by cob(I)alamin adenosyltransferase: Cgl2559.
Step 2: Adenosyl cobyrinate a,c diamide => Adenosyl cobyrinate hexaamide. Reaction R05225. No gene is listed for this step.
Step 3: Adenosyl cobyrinate hexaamide => Adenosyl cobinamide. Reaction R07302. No gene is listed for this step.
Step 4: Adenosyl cobinamide => Adenosyl cobinamide phosphate. Adenosyl cobinamide + ATP <=> Adenosyl cobinamide phosphate + ADP (R05221, EC 2.7.1.156). Catalysed by adenosylcobinamide kinase / adenosylcobinamide-phosphate guanylyltransferase: Cgl2199. Alternatively: Adenosyl cobinamide + GTP <=> Adenosyl cobinamide phosphate + GDP (R06558, EC 2.7.1.156). Catalysed by adenosylcobinamide kinase / adenosylcobinamide-phosphate guanylyltransferase: Cgl2199.
Step 5: Adenosyl cobinamide phosphate => Adenosine-GDP-cobinamide. Adenosyl cobinamide phosphate + GTP <=> Adenosine-GDP-cobinamide + Diphosphate (R05222, EC 2.7.7.62). Catalysed by adenosylcobinamide kinase / adenosylcobinamide-phosphate guanylyltransferase: Cgl2199.
Step 6: New starting compound: Dimethylbenzimidazole => N1-(5-Phospho-alpha-D-ribosyl)-5,6-dimethylbenzimidazole. Nicotinate D-ribonucleotide + Dimethylbenzimidazole <=> Nicotinate + N1-(5-Phospho-alpha-D-ribosyl)-5,6-dimethylbenzimidazole + H+ (R04148, EC 2.4.2.21). Catalysed by nicotinate-nucleotide--dimethylbenzimidazole phosphoribosyltransferase: Cgl2200.
Step 7: N1-(5-Phospho-alpha-D-ribosyl)-5,6-dimethylbenzimidazole => alpha-Ribazole. N1-(5-Phospho-alpha-D-ribosyl)-5,6-dimethylbenzimidazole + H2O <=> alpha-Ribazole + Orthophosphate (R04594, EC 3.1.3.73). Catalysed by ribonuclease H / adenosylcobalamin/alpha-ribazole phosphatase: Cgl2236.
Step 8: Adenosine-GDP-cobinamide + alpha-Ribazole => Cobamide coenzyme. Cobamide coenzyme + GMP <=> Adenosine-GDP-cobinamide + alpha-Ribazole (R05223, EC 2.7.8.26). Catalysed by adenosylcobinamide-GDP ribazoletransferase: Cgl2201.

Further reactions:
- Uroporphyrinogen III => Precorrin 2. 2 S-Adenosyl-L-methionine + Uroporphyrinogen III <=> 2 S-Adenosyl-L-homocysteine + Precorrin 2 (R03194, EC 2.1.1.107). Catalysed by uroporphyrin-III C-methyltransferase: Cgl1998; uroporphyrinogen III methyltransferase / synthase: Cgl0429.
- Sirohydrochlorin => Cobalt-sirohydrochlorin. Sirohydrochlorin + Cobalt ion <=> Cobalt-sirohydrochlorin + 2 H+ (R05807, EC 4.99.1.3). Catalysed by sirohydrochlorin cobaltochelatase: Cgl2813.
- Cobalt-dihydro-precorrin 6 => Cobalt-precorrin 7. Cobalt-dihydro-precorrin 6 + S-Adenosyl-L-methionine <=> Cobalt-precorrin 7 + S-Adenosyl-L-homocysteine + CO2 (R07774, EC 2.1.1.196). Catalysed by precorrin-6B C5,15-methyltransferase / cobalt-precorrin-6B C5,C15-methyltransferase: Cgl1483.
- Cobalt-precorrin 7 => Cobalt-precorrin 8. Cobalt-precorrin 7 + S-Adenosyl-L-methionine <=> Cobalt-precorrin 8 + S-Adenosyl-L-homocysteine (R07775, EC 2.1.1.289). Catalysed by precorrin-6B C5,15-methyltransferase / cobalt-precorrin-6B C5,C15-methyltransferase: Cgl1483.
- Precorrin 3A => Precorrin 3B. Precorrin 3A + Oxygen + NADH + H+ <=> Precorrin 3B + NAD+ + H2O (R05217, EC 1.14.13.83). Catalysed by precorrin-3B synthase: Cgl1482.
- Precorrin 6Y => Precorrin 8X. 2 S-Adenosyl-L-methionine + Precorrin 6Y <=> 2 S-Adenosyl-L-homocysteine + Precorrin 8X + CO2 (R05149, EC 2.1.1.132). Catalysed by precorrin-6B C5,15-methyltransferase / cobalt-precorrin-6B C5,C15-methyltransferase: Cgl1483.
- Cob(I)yrinate a,c diamide => Adenosyl cobyrinate a,c diamide. Cob(I)yrinate a,c diamide + ATP <=> Adenosyl cobyrinate a,c diamide + Triphosphate (R05220, EC 2.5.1.17). Catalysed by cob(I)alamin adenosyltransferase: Cgl2559.
- Uroporphyrinogen I => Coproporphyrinogen I. Uroporphyrinogen I <=> Coproporphyrinogen I + 4 CO2 (R04972, EC 4.1.1.37). Catalysed by uroporphyrinogen decarboxylase: Cgl0435.
- Protoporphyrin => Magnesium protoporphyrin. ATP + Protoporphyrin + Magnesium cation + H2O <=> ADP + Orthophosphate + Magnesium protoporphyrin + 2 H+ (R03877, EC 6.6.1.1). Catalysed by magnesium chelatase subunit I: Cgl1057, Cgl1997.
- Fe2+ => Fe3+. Oxygen + 4 Fe2+ + 4 H+ <=> 4 Fe3+ + 2 H2O (R00078, EC 1.16.3.1). Catalysed by multicopper oxidase: Cgl2967.
- Heme => Heme O. Heme + H2O + trans,trans-Farnesyl diphosphate <=> Heme O + Diphosphate (R07411, EC 2.5.1.141). Catalysed by heme o synthase: Cgl1573.
- Heme O => Heme A. Heme O + H2O + 2 Acceptor <=> Heme A + 2 Reduced acceptor (R07412, EC 1.17.99.9). Catalysed by heme a synthase: Cgl1569.
- Heme => Biliverdin + Fe2+. Heme + 6 Reduced ferredoxin + 3 Oxygen + 6 H+ <=> Biliverdin + Fe2+ + CO + 6 Oxidized ferredoxin + 3 H2O (R11579, EC 1.14.15.20). Catalysed by heme oxygenase (biliverdin-producing, ferredoxin): Cgl2227.
- Cob(I)alamin => Cobamide coenzyme. ATP + Cob(I)alamin <=> Triphosphate + Cobamide coenzyme (R01492, EC 2.5.1.17). Catalysed by cob(I)alamin adenosyltransferase: Cgl2559.
- Cobinamide => Adenosyl cobinamide. ATP + Cobinamide <=> Triphosphate + Adenosyl cobinamide (R07268, EC 2.5.1.17). Catalysed by cob(I)alamin adenosyltransferase: Cgl2559.

Modules complete in this genome:
- Heme biosynthesis, bacteria, glutamyl-tRNA => coproporphyrin III => heme (M00926)
